Selenocompound metabolism - Rhizobium sp. N731
KEGG pathway rhx00450
Organism: Rhizobium sp. N731 (Prokaryotes > Bacteria > Alphaproteobacteria > Rhizobium)
Projected from a reference pathway through KEGG orthologs, so not all of it need apply to this organism.
Class: Metabolism > Metabolism of other amino acids

Reactions
L-Selenocysteine => L-Alanine + Hydrogen selenide. L-Selenocysteine + Reduced acceptor <=> Hydrogen selenide + L-Alanine + Acceptor (R03599, EC 4.4.1.16). Catalysed by cysteine desulfurase / selenocysteine lyase: csd (AMK02_CH02318).
Selenate => Adenylyl selenate. ATP + Selenate <=> Diphosphate + Adenylyl selenate (R04929, EC 2.7.7.4). Catalysed by sulfate adenylyltransferase subunit 1: cysN (AMK02_CH01169); sulfate adenylyltransferase subunit 2: cysD (AMK02_CH01170).
L-Selenocystathionine => Selenohomocysteine. L-Selenocystathionine + H2O <=> Selenohomocysteine + Ammonia + Pyruvate (R04941, EC 4.4.1.13). Catalysed by cysteine-S-conjugate beta-lyase: metC (AMK02_CH01964); cysteine-S-conjugate beta-lyase: AMK02_CH02027.
Selenohomocysteine => L-Selenomethionine. Selenohomocysteine + 5-Methyltetrahydropteroyltri-L-glutamate <=> L-Selenomethionine + Tetrahydropteroyltri-L-glutamate (R09365, EC 2.1.1.13). Catalysed by 5-methyltetrahydrofolate--homocysteine methyltransferase: metH (AMK02_CH03003).
L-Selenomethionine => Methaneselenol. L-Selenomethionine + H2O <=> Methaneselenol + Ammonia + 2-Oxobutanoate (R04770, EC 4.4.1.11). Catalysed by methionine-gamma-lyase: mdeA (AMK02_PD00020).
L-Selenomethionine => Selenomethionyl-tRNA(Met). ATP + L-Selenomethionine + tRNA(Met) <=> AMP + Diphosphate + Selenomethionyl-tRNA(Met) (R04773, EC 6.1.1.10). Catalysed by methionyl-tRNA synthetase: metG-1 (AMK02_CH00969), metG-2 (AMK02_CH02224).
Selenite => Hydrogen selenide. Hydrogen selenide + 3 NADP+ + 3 H2O <=> Selenite + 3 NADPH + 5 H+ (R03596, EC 1.8.1.9). Catalysed by thioredoxin reductase (NADPH): trxB (AMK02_CH03068).
Methylselenic acid => Methaneselenol. 2 NADPH + 2 H+ + Methylselenic acid <=> 2 NADP+ + 2 H2O + Methaneselenol (R09372, EC 1.8.1.9). Catalysed by thioredoxin reductase (NADPH): trxB.
